One subsystem of AGORA 1.03 Bacillus halodurans C-125, a genome-scale metabolic model of Bacillus halodurans C-125: 25 reactions and 30 genes.

reaction | equation | compartment | EC | gene rule | PMID
Methyltransferase | 5 Methyltetrahydropteroyltri L glutamate + S-Adenosyl-L-homocysteine + H+ ⇌ S-Adenosyl-L-methionine + Tetrahydropteroyltri L glutamate | cytosol | - | g.598.peg.3851 | -
S-adenosylhomocysteine nucleosidase reversible | S-Adenosyl-L-homocysteine + H2O ⇌ Adenine + S-Ribosyl-L-homocysteine | cytosol | 3.2.2.9 | (g.598.peg.857 or g.598.peg.2371) and (g.598.peg.2371 or g.598.peg.857) | -
S-ribosylhomocysteine cleavage enzyme | S-Ribosyl-L-homocysteine → 4,5-dihydroxy-2,3-pentanedione + L-homocysteine | cytosol | 4.4.1.21 | g.598.peg.2287 | -
O-Acetyl-L-homoserine acetate-lyase | O-Acetyl-L-homoserine + Reduced thioredoxin + thiosulfate(2-) ⇌ acetate + H+ + L-homocysteine + Sulfite + Oxidized thioredoxin | cytosol | - | 272558.1.peg.1627 or 272558.1.peg.2603 | -
cysteine synthase (Thiosulfate) | O-Acetyl-L-serine + Reduced thioredoxin + thiosulfate(2-) ⇌ acetate + L-cysteine + H+ + Sulfite + Oxidized thioredoxin | cytosol | - | 272558.1.peg.3271 or 272558.1.peg.88 | -
Cysteine Desulfhydrase | L-cysteine + H2O → Hydrogen sulfide + Ammonium + pyruvate | cytosol | 4.4.1.1, 4.4.1.28, 4.4.1.8 | g.598.peg.3510 or g.598.peg.700 | -
O-acetylhomoserine (thiol)-lyase | O-Acetyl-L-homoserine + Hydrogen sulfide → acetate + H+ + L-homocysteine | cytosol | 2.5.1.49 | 272558.1.peg.1627 or 272558.1.peg.2603 | -
Methionine Synthase | 5-Methyltetrahydrofolate + L-homocysteine → H+ + L-methionine + 5,6,7,8-Tetrahydrofolate | cytosol | 2.1.1.13 | 272558.1.peg.1630 | -
Methionine Adenosyltransferase | ATP + H2O + L-methionine → S-Adenosyl-L-methionine + phosphate + Diphosphate | cytosol | 2.5.1.6 | g.598.peg.2798 | -
5 methyltetrahydropteroyltriglutamate homocysteine S methyltransferase | 5 Methyltetrahydropteroyltri L glutamate + L-homocysteine → L-methionine + Tetrahydropteroyltri L glutamate | cytosol | - | 272558.1.peg.438 | -
cysteine synthase | O-Acetyl-L-serine + Hydrogen sulfide → acetate + L-cysteine + H+ | cytosol | 2.5.1.47, 2.5.1.65 | 272558.1.peg.3271 or 272558.1.peg.88 | -
O-Acetyl-L-homoserine succinate-lyase (adding cysteine) | O-Acetyl-L-homoserine + L-cysteine → acetate + L-cystathionine + H+ | cytosol | 2.5.1.48 | 272558.1.peg.1627 or 272558.1.peg.1736 | -
cystathionine b-lyase | L-cystathionine + H2O → L-homocysteine + Ammonium + pyruvate | cytosol | 4.4.1.8 | 272558.1.peg.1628 or 272558.1.peg.3313 or 272558.1.peg.542 | -
O-succinylhomoserine lyase reversible | L-cysteine + O-Succinyl-L-homoserine ⇌ L-cystathionine + H+ + Succinate | cytosol | - | 272558.1.peg.1627 or 272558.1.peg.1736 | -
O-succinylhomoserine lyase (elimination), reversible | H2O + O-Succinyl-L-homoserine ⇌ 2-Oxobutanoate + H+ + Ammonium + Succinate | cytosol | 2.5.1.48, 4.2.99.9, 4.3.1 | g.598.peg.837 or g.598.peg.325 | -
O-succinylhomoserine lyase (H2S), irreversible | Hydrogen sulfide + O-Succinyl-L-homoserine → H+ + L-homocysteine + Succinate | cytosol | 2.5.1.-, 2.5.1.48 | 272558.1.peg.1627 or 272558.1.peg.1736 | -
sulfite reductase (NADPH2) | 3 H2O + Hydrogen sulfide + 3 NADP+ ⇌ 5 H+ + 3 NADPH + Sulfite | cytosol | 1.8.1.2 | g.598.peg.3359 and g.598.peg.3208 | -
homoserine O-trans-acetylase | Acetyl-CoA + L-homoserine ⇌ O-Acetyl-L-homoserine + CoA | cytosol | 2.3.1.31 | g.598.peg.2836 | -
homoserine O-succinyltransferase | L-homoserine + Succinyl-CoA → CoA + O-Succinyl-L-homoserine | cytosol | 2.3.1.46 | 272558.1.peg.2280 | -
3-Mercaptolactate:NAD+ Oxidoreductase | 3-Mercaptolactate + NAD+ ⇌ H+ + 3-mercaptopyruvate + NADH | cytosol | - | g.598.peg.3474 | -
3-Mercaptopyruvate Sulfurtransferase | hydrogen cyanide + 3-mercaptopyruvate → H+ + pyruvate + thiocyanate | cytosol | 2.8.1.2 | g.598.peg.360 | -
RE3009C | Phosphoadenosine phosphosulfate + Reduced thioredoxin → 2 H+ + adenosine 3,5-bismonophosphate(4-) + Sulfite + Oxidized thioredoxin | cytosol | - | g.598.peg.964 and g.598.peg.964 | -
Serine acetyltransferase (EC 2.3.1.30) | Acetyl-CoA + L-serine → O-Acetyl-L-serine + CoA | cytosol | - | 272558.1.peg.110 | -
2-keto-4-methylthiobutyrate transamination | 2-keto-4-methylthiobutyrate + L-glutamate(1-) → 2-Oxoglutarate + L-methionine | cytosol | 2.6.1.5, 2.6.1.57 | g.598.peg.387 | -
L-Serine Ammonia-Lyase Ec:4.3.1.17 | L-serine → Ammonium + pyruvate | cytosol | - | g.598.peg.1810 and g.598.peg.1477 | -

Genes: g.598.peg.3851, g.598.peg.857, g.598.peg.2371, 272558.1.peg.1627, 272558.1.peg.2603, g.598.peg.3510, g.598.peg.700, 272558.1.peg.3271, 272558.1.peg.88, 272558.1.peg.1628, 272558.1.peg.3313, 272558.1.peg.542, g.598.peg.2836, 272558.1.peg.2280, g.598.peg.3474, g.598.peg.360, g.598.peg.2798, 272558.1.peg.1736, 272558.1.peg.1630, 272558.1.peg.438, g.598.peg.964, g.598.peg.2287, 272558.1.peg.110, g.598.peg.837, g.598.peg.325, g.598.peg.3359, g.598.peg.3208, g.598.peg.387, g.598.peg.1810, g.598.peg.1477

Subsystem: Methionine and cysteine metabolism